# Acarbose and validamycin biosynthesis - Candidatus Bathyarchaeota archaeon BA1
KEGG pathway barc00525
Organism: Candidatus Bathyarchaeota archaeon BA1 (Prokaryotes > Archaea > Bathyarchaeota > unclassified Bathyarchaeota)
Genes are placed on KEGG's reference pathway by orthology. The organism may not use every step.
Only part of this genome's gene assignments is listed here.
Class: Metabolism > Biosynthesis of other secondary metabolites

Reactions:
* D-Glucose 1-phosphate => dTDP-glucose. dTTP + D-Glucose 1-phosphate <=> Diphosphate + dTDP-glucose (R02328, EC 2.7.7.24). Catalysed by UDP-N-acetylglucosamine diphosphorylase / glucose-1-phosphate thymidylyltransferase / UDP-N-acetylgalactosamine diphosphorylase / glucosamine-1-phosphate N-acetyltransferase / galactosamine-1-phosphate N-acetyltransferase: glmU_2 (AOA65_1819).
